# Biosynthesis of secondary metabolites - Hyperthermus butylicus
KEGG pathway hbu01110
Organism: Hyperthermus butylicus (Prokaryotes > Archaea > Thermoproteota > Hyperthermus)
Genes are placed on KEGG's reference pathway by orthology. The organism may not use every step.
Class: Pathway map

C5 isoprenoid biosynthesis, mevalonate pathway, archaea (module M00849, complete in this genome):
Step 1: Acetyl-CoA <=> Acetoacetyl-CoA. 2 Acetyl-CoA <=> CoA + Acetoacetyl-CoA (R00238, EC 2.3.1.9). Catalysed by acetyl-CoA C-acetyltransferase: Hbut_1528.
Step 2: Acetoacetyl-CoA + Acetyl-CoA <=> (S)-3-Hydroxy-3-methylglutaryl-CoA. (S)-3-Hydroxy-3-methylglutaryl-CoA + CoA <=> Acetyl-CoA + H2O + Acetoacetyl-CoA (R01978, EC 2.3.3.10). Catalysed by hydroxymethylglutaryl-CoA synthase: Hbut_1527.
Step 3: (S)-3-Hydroxy-3-methylglutaryl-CoA <=> (R)-Mevalonate. (R)-Mevalonate + CoA + 2 NADP+ <=> (S)-3-Hydroxy-3-methylglutaryl-CoA + 2 NADPH + 2 H+ (R02082, EC 1.1.1.34). Catalysed by hydroxymethylglutaryl-CoA reductase (NADPH): Hbut_1531.
Step 4: (R)-Mevalonate <=> (R)-5-Phosphomevalonate. ATP + (R)-Mevalonate <=> ADP + (R)-5-Phosphomevalonate (R02245, EC 2.7.1.36). Catalysed by mevalonate kinase: Hbut_0877.
Step 5: (R)-5-Phosphomevalonate <=> trans-Anhydromevalonate 5-phosphate. (R)-5-Phosphomevalonate <=> trans-Anhydromevalonate 5-phosphate + H2O (R12894, EC 4.2.1.182). Catalysed by phosphomecalonate degydratase small subunit: Hbut_1633; phosphomecalonate degydratase large subunit: Hbut_1634.
Step 6: trans-Anhydromevalonate 5-phosphate <=> Isopentenyl phosphate. trans-Anhydromevalonate 5-phosphate <=> Isopentenyl phosphate + CO2 (R12895, EC 4.1.1.126). Catalysed by flavin prenyltransferase: Hbut_0043; anhydromevalonate phosphate decarboxylase: Hbut_1635.
Step 7: From the product of step 3: (R)-Mevalonate <=> (R)-Mevalonate 3-phosphate. Reaction R10779. No gene is listed for this step.
Step 8: (R)-Mevalonate 3-phosphate <=> (R)-Mevalonate 3,5-bisphosphate. Reaction R10780. No gene is listed for this step.
Step 9: (R)-Mevalonate 3,5-bisphosphate <=> Isopentenyl phosphate. Reaction R10781. No gene is listed for this step.
Step 10: Isopentenyl phosphate <=> Isopentenyl diphosphate. ATP + Isopentenyl phosphate <=> ADP + Isopentenyl diphosphate (R10093, EC 2.7.4.26). Catalysed by isopentenyl phosphate kinase: Hbut_0538.
Step 11: Isopentenyl diphosphate <=> Dimethylallyl diphosphate (R01123, EC 5.3.3.2). Catalysed by isopentenyl-diphosphate Delta-isomerase: Hbut_0539.

C10-C20 isoprenoid biosynthesis, bacteria (module M00364, complete in this genome):
Step 1: Dimethylallyl diphosphate + Isopentenyl diphosphate <=> Geranyl diphosphate. Dimethylallyl diphosphate + Isopentenyl diphosphate <=> Diphosphate + Geranyl diphosphate (R01658, EC 2.5.1.1). Catalysed by geranylgeranyl diphosphate synthase, type I: Hbut_0540.
Step 2: Geranyl diphosphate + Isopentenyl diphosphate <=> trans,trans-Farnesyl diphosphate. Geranyl diphosphate + Isopentenyl diphosphate <=> Diphosphate + trans,trans-Farnesyl diphosphate (R02003, EC 2.5.1.10). Catalysed by geranylgeranyl diphosphate synthase, type I: Hbut_0540.
Step 3: trans,trans-Farnesyl diphosphate + Isopentenyl diphosphate <=> Geranylgeranyl diphosphate. trans,trans-Farnesyl diphosphate + Isopentenyl diphosphate <=> Diphosphate + Geranylgeranyl diphosphate (R02061, EC 2.5.1.29). Catalysed by geranylgeranyl diphosphate synthase, type I: Hbut_0540.

Siroheme biosynthesis, glutamyl-tRNA => siroheme (module M00846, partly present):
Step 1: L-Glutamyl-tRNA(Glu) <=> (S)-4-Amino-5-oxopentanoate. L-Glutamyl-tRNA(Glu) + NADPH + H+ <=> (S)-4-Amino-5-oxopentanoate + tRNA(Glu) + NADP+ (R04109, EC 1.2.1.70). Catalysed by glutamyl-tRNA reductase: Hbut_0206.
Step 2: (S)-4-Amino-5-oxopentanoate <=> 5-Aminolevulinate. 5-Aminolevulinate <=> (S)-4-Amino-5-oxopentanoate (R02272, EC 5.4.3.8). Catalysed by glutamate-1-semialdehyde 2,1-aminomutase: Hbut_0837, Hbut_1430.
Step 3: 5-Aminolevulinate <=> Porphobilinogen. 2 5-Aminolevulinate <=> Porphobilinogen + 2 H2O (R00036, EC 4.2.1.24). Catalysed by porphobilinogen synthase: Hbut_1386.
Step 4: Porphobilinogen <=> Hydroxymethylbilane. 4 Porphobilinogen + H2O <=> Hydroxymethylbilane + 4 Ammonia (R00084, EC 2.5.1.61). Catalysed by hydroxymethylbilane synthase: Hbut_0836.
Step 5: Hydroxymethylbilane <=> Uroporphyrinogen III. Hydroxymethylbilane <=> Uroporphyrinogen III + H2O (R03165, EC 4.2.1.75). Catalysed by uroporphyrinogen-III synthase: Hbut_0834.
Step 6: Uroporphyrinogen III <=> Precorrin 2. 2 S-Adenosyl-L-methionine + Uroporphyrinogen III <=> 2 S-Adenosyl-L-homocysteine + Precorrin 2 (R03194, EC 2.1.1.107). Catalysed by uroporphyrin-III C-methyltransferase: Hbut_0835.
Step 7: Precorrin 2 <=> Sirohydrochlorin. Precorrin 2 + NAD+ <=> Sirohydrochlorin + NADH + H+ (R03947, EC 1.3.1.76). Catalysed by precorrin-2 dehydrogenase: Hbut_0510.
Step 8: Sirohydrochlorin <=> Siroheme. Reaction R02864. No gene is listed for this step.

Ornithine-ammonia cycle (module M00978, partly present):
Step 1: Ammonia <=> L-Glutamine. ATP + L-Glutamate + Ammonia <=> ADP + Orthophosphate + L-Glutamine (R00253, EC 6.3.1.2). Catalysed by glutamine synthetase: Hbut_1195.
Step 2: L-Glutamine <=> Carbamoyl phosphate. 2 ATP + L-Glutamine + HCO3- + H2O <=> 2 ADP + Orthophosphate + L-Glutamate + Carbamoyl phosphate (R00575, EC 6.3.5.5). Catalysed by carbamoyl-phosphate synthase large subunit: Hbut_0302; carbamoyl-phosphate synthase small subunit: Hbut_0303.
Step 3: Carbamoyl phosphate <=> L-Citrulline. Carbamoyl phosphate + L-Ornithine <=> Orthophosphate + L-Citrulline (R01398, EC 2.1.3.3). Catalysed by ornithine carbamoyltransferase: Hbut_1203.
Step 4: L-Citrulline <=> N-(L-Arginino)succinate. ATP + L-Citrulline + L-Aspartate <=> AMP + Diphosphate + N-(L-Arginino)succinate (R01954, EC 6.3.4.5). Catalysed by argininosuccinate synthase: Hbut_0305.
Step 5: N-(L-Arginino)succinate <=> L-Arginine. N-(L-Arginino)succinate <=> Fumarate + L-Arginine (R01086, EC 4.3.2.1). Catalysed by argininosuccinate lyase: Hbut_0304.
Step 6: L-Arginine <=> CO2 + Ammonia. Reaction R13308. No gene is listed for this step.

Threonine biosynthesis, aspartate => homoserine => threonine (module M00018, partly present):
Step 1: L-Aspartate <=> 4-Phospho-L-aspartate. ATP + L-Aspartate <=> ADP + 4-Phospho-L-aspartate (R00480, EC 2.7.2.4). Catalysed by aspartate kinase: Hbut_1547.
Step 2: 4-Phospho-L-aspartate <=> L-Aspartate 4-semialdehyde. Reaction R02291. No gene is listed for this step.
Step 3: L-Aspartate 4-semialdehyde <=> L-Homoserine. Reaction R01773 or R01775. No gene is listed for this step.
Step 4: L-Homoserine <=> O-Phospho-L-homoserine. ATP + L-Homoserine <=> ADP + O-Phospho-L-homoserine (R01771, EC 2.7.1.39). Catalysed by homoserine kinase: Hbut_0816.
Step 5: O-Phospho-L-homoserine <=> L-Threonine. O-Phospho-L-homoserine + H2O <=> L-Threonine + Orthophosphate (R01466, EC 4.2.3.1). Catalysed by threonine synthase: Hbut_0768, Hbut_1034.

Heme biosynthesis, archaea, siroheme => heme (module M00847, partly present):
Step 1: Siroheme <=> 12,18-Didecarboxysiroheme. Reaction R12000. No gene is listed for this step.
Step 2: 12,18-Didecarboxysiroheme <=> Fe-coproporphyrin III (R12001). Catalysed by Fe-coproporphyrin III synthase: Hbut_0037.
Step 3: Fe-coproporphyrin III <=> Heme. Fe-coproporphyrin III + 2 S-Adenosyl-L-methionine <=> Heme + 2 CO2 + 2 5'-Deoxyadenosine + 2 L-Methionine (R12002, EC 1.3.98.6). Catalysed by AdoMet-dependent heme synthase: Hbut_0035.

Further reactions:
  3-(Imidazol-4-yl)-2-oxopropyl phosphate <=> L-Histidinol phosphate. L-Histidinol phosphate + 2-Oxoglutarate <=> 3-(Imidazol-4-yl)-2-oxopropyl phosphate + L-Glutamate (R03243, EC 2.6.1.9). Catalysed by histidinol-phosphate aminotransferase: Hbut_0488.
  L-Glutamate <=> L-Glutamyl-tRNA(Glu). tRNA(Glu) + L-Glutamate + ATP <=> L-Glutamyl-tRNA(Glu) + Diphosphate + AMP (R05578, EC 6.1.1.17). Catalysed by glutamyl-tRNA synthetase: Hbut_0542.
  D-Ribulose 1,5-bisphosphate <=> 2-Phosphoglycolate + 3-Phospho-D-glycerate. D-Ribulose 1,5-bisphosphate + Oxygen <=> 3-Phospho-D-glycerate + 2-Phosphoglycolate (R03140, EC 4.1.1.39). Catalysed by ribulose-bisphosphate carboxylase large chain: Hbut_0503.
  2-Phosphoglycolate <=> Glycolate. 2-Phosphoglycolate + H2O <=> Glycolate + Orthophosphate (R01334, EC 3.1.3.18). Catalysed by phosphoglycolate phosphatase: Hbut_0505.
  Glycolate + Oxygen <=> Glyoxylate + Hydrogen peroxide (R00475, EC 1.1.3.15). Catalysed by glycolate dehydrogenase FAD-linked subunit: Hbut_1460.
  Glyoxylate + L-Glutamate <=> 2-Oxoglutarate + Glycine. Glycine + 2-Oxoglutarate <=> Glyoxylate + L-Glutamate (R00372, EC 2.6.1.-). Catalysed by 2-aminoadipate transaminase: Hbut_0415.
  Glycine <=> L-Serine. 5,10-Methylenetetrahydrofolate + Glycine + H2O <=> Tetrahydrofolate + L-Serine (R00945, EC 2.1.2.1). Catalysed by glycine hydroxymethyltransferase: Hbut_1252.
  Hydroxypyruvate <=> D-Glycerate. D-Glycerate + NAD+ <=> Hydroxypyruvate + NADH + H+ (R01388, EC 1.1.1.26). Catalysed by glyoxylate reductase: Hbut_0860.
  Glycine <=> Ammonia. Glycine + Tetrahydrofolate + NAD+ <=> 5,10-Methylenetetrahydrofolate + Ammonia + CO2 + NADH + H+ (R01221, EC 1.4.1.27). Catalysed by dihydrolipoyl dehydrogenase: Hbut_1061; glycine cleavage system T protein (aminomethyltransferase): Hbut_0829; glycine cleavage system H protein: Hbut_0181.
  D-Ribulose 5-phosphate <=> L-3,4-Dihydroxybutan-2-one 4-phosphate. D-Ribulose 5-phosphate <=> L-3,4-Dihydroxybutan-2-one 4-phosphate + Formate (R07281, EC 4.1.99.12). Catalysed by 3,4-dihydroxy 2-butanone 4-phosphate synthase: Hbut_0558.
  5-Amino-6-(1-D-ribitylamino)uracil + L-3,4-Dihydroxybutan-2-one 4-phosphate <=> 6,7-Dimethyl-8-(D-ribityl)lumazine. 5-Amino-6-(1-D-ribitylamino)uracil + L-3,4-Dihydroxybutan-2-one 4-phosphate <=> 6,7-Dimethyl-8-(D-ribityl)lumazine + 2 H2O + Orthophosphate (R04457, EC 2.5.1.78). Catalysed by 6,7-dimethyl-8-ribityllumazine synthase: Hbut_0560.
  6,7-Dimethyl-8-(D-ribityl)lumazine <=> Riboflavin. 2 6,7-Dimethyl-8-(D-ribityl)lumazine <=> Riboflavin + 5-Amino-6-(1-D-ribitylamino)uracil (R00066, EC 2.5.1.9). Catalysed by riboflavin synthase: Hbut_0559.
  FMN <=> FAD. ATP + FMN <=> Diphosphate + FAD (R00161, EC 2.7.7.2). Catalysed by FAD synthetase: Hbut_0060.
  1,4-Dihydroxy-2-naphthoate + all-trans-Polyprenyl diphosphate <=> Demethylmenaquinol. all-trans-Polyprenyl diphosphate + 1,4-Dihydroxy-2-naphthoate <=> Demethylmenaquinol + Diphosphate + CO2 (R10757, EC 2.5.1.74). Catalysed by 1,4-dihydroxy-2-naphthoate polyprenyltransferase: Hbut_1335.
  Demethylmenaquinol <=> Menaquinol. Demethylmenaquinol + S-Adenosyl-L-methionine <=> Menaquinol + S-Adenosyl-L-homocysteine (R09736, EC 2.1.1.163). Catalysed by demethylmenaquinone methyltransferase / 2-methoxy-6-polyprenyl-1,4-benzoquinol methylase: Hbut_0042.
  4-Hydroxybenzoate + all-trans-Polyprenyl diphosphate <=> 4-Hydroxy-3-polyprenylbenzoate. all-trans-Polyprenyl diphosphate + 4-Hydroxybenzoate <=> 4-Hydroxy-3-polyprenylbenzoate + Diphosphate (R05000, EC 2.5.1.39). Catalysed by 4-hydroxybenzoate polyprenyltransferase: Hbut_1488.
  4-Hydroxy-3-polyprenylbenzoate <=> 2-Polyprenylphenol. 2-Polyprenylphenol + CO2 <=> 4-Hydroxy-3-polyprenylbenzoate (R04985, EC 4.1.1.98). Catalysed by 4-hydroxy-3-polyprenylbenzoate decarboxylase: Hbut_1450; flavin prenyltransferase: Hbut_0043.
  2-Methoxy-6-all-trans-polyprenyl-1,4-benzoquinol <=> 5-Methoxy-2-methyl-3-(all-trans-polyprenyl)benzene-1,4-diol. S-Adenosyl-L-methionine + 2-Methoxy-6-all-trans-polyprenyl-1,4-benzoquinol <=> S-Adenosyl-L-homocysteine + 5-Methoxy-2-methyl-3-(all-trans-polyprenyl)benzene-1,4-diol (R09737, EC 2.1.1.201). Catalysed by demethylmenaquinone methyltransferase / 2-methoxy-6-polyprenyl-1,4-benzoquinol methylase: Hbut_0042.
  D-Fructose 6-phosphate <=> D-Mannose 6-phosphate. D-Mannose 6-phosphate <=> D-Fructose 6-phosphate (R00772, EC 5.3.1.8). Catalysed by glucose/mannose-6-phosphate isomerase: Hbut_1447.
  D-Mannose 6-phosphate <=> D-Mannose 1-phosphate (R01818, EC 5.4.2.8). Catalysed by phosphomannomutase / phosphoglucomutase: Hbut_1078.
  D-Mannose 1-phosphate <=> GDP-mannose. GTP + D-Mannose 1-phosphate <=> Diphosphate + GDP-mannose (R00885, EC 2.7.7.13). Catalysed by mannose-1-phosphate guanylyltransferase: Hbut_1423.
  L-Methionine <=> S-Adenosyl-L-methionine. Orthophosphate + Diphosphate + S-Adenosyl-L-methionine <=> ATP + L-Methionine + H2O (R00177, EC 2.5.1.6). Catalysed by S-adenosylmethionine synthetase: Hbut_0083.
  3-Methyl-2-oxobutanoic acid <=> 2-Dehydropantoate. 5,10-Methylenetetrahydrofolate + 3-Methyl-2-oxobutanoic acid + H2O <=> Tetrahydrofolate + 2-Dehydropantoate (R01226, EC 2.1.2.11). Catalysed by 3-methyl-2-oxobutanoate hydroxymethyltransferase: Hbut_1523.
  2-Dehydropantoate <=> (R)-Pantoate. (R)-Pantoate + NADP+ <=> 2-Dehydropantoate + NADPH + H+ (R02472, EC 1.1.1.169). Catalysed by 2-dehydropantoate 2-reductase: Hbut_1524.
  L-Aspartate <=> beta-Alanine. L-Aspartate <=> beta-Alanine + CO2 (R00489, EC 4.1.1.11). Catalysed by tyrosine decarboxylase / aspartate 1-decarboxylase: Hbut_0224.
  D-Glucose 1-phosphate <=> dTDP-glucose. dTTP + D-Glucose 1-phosphate <=> Diphosphate + dTDP-glucose (R02328, EC 2.7.7.24). Catalysed by glucose-1-phosphate thymidylyltransferase: Hbut_0964; UDP-N-acetylglucosamine diphosphorylase / glucose-1-phosphate thymidylyltransferase / UDP-N-acetylgalactosamine diphosphorylase / glucosamine-1-phosphate N-acetyltransferase / galactosamine-1-phosphate N-acetyltransferase: Hbut_1036.
  Phenylpyruvate <=> L-Phenylalanine. L-Phenylalanine + 2-Oxoglutarate <=> Phenylpyruvate + L-Glutamate (R00694, EC 2.6.1.1, 2.6.1.9). Catalysed by aspartate aminotransferase: Hbut_1044; histidinol-phosphate aminotransferase: Hbut_0488.
  O-Acetyl-L-serine + Hydrogen sulfide <=> L-Cysteine. O-Acetyl-L-serine + Hydrogen sulfide <=> L-Cysteine + Acetate (R00897, EC 2.5.1.47, 2.5.1.65). Catalysed by cysteine synthase: Hbut_0113; cysteine synthase / O-phosphoserine sulfhydrylase / cystathionine beta-synthase: Hbut_1585.
  Malonyl-CoA <=> Dodecanoyl-[acyl-carrier protein]. Malonyl-CoA + Acetyl-CoA <=> Dodecanoyl-[acyl-carrier protein] (R11671). Catalysed by 3-oxoacyl-[acyl-carrier protein] reductase: Hbut_0291, Hbut_1375, Hbut_1555, Hbut_1627.
  L-Aspartate <=> Oxaloacetate. L-Aspartate + 2-Oxoglutarate <=> Oxaloacetate + L-Glutamate (R00355, EC 2.6.1.1). Catalysed by aspartate aminotransferase: Hbut_1044.
  Glycerone phosphate <=> sn-Glycerol 1-phosphate. sn-Glycerol 1-phosphate + NAD+ <=> Glycerone phosphate + NADH + H+ (R05679, EC 1.1.1.261). Catalysed by glycerol-1-phosphate dehydrogenase [NAD(P)+]: Hbut_1566.
  sn-Glycerol 1-phosphate <=> 3-(O-Geranylgeranyl)-sn-glycerol 1-phosphate. Geranylgeranyl diphosphate + sn-Glycerol 1-phosphate <=> Diphosphate + 3-(O-Geranylgeranyl)-sn-glycerol 1-phosphate (R04158, EC 2.5.1.41). Catalysed by phosphoglycerol geranylgeranyltransferase: Hbut_0005.
  3-(O-Geranylgeranyl)-sn-glycerol 1-phosphate <=> 2,3-Bis-(O-geranylgeranyl)-sn-glycerol 1-phosphate. Geranylgeranyl diphosphate + 3-(O-Geranylgeranyl)-sn-glycerol 1-phosphate <=> Diphosphate + 2,3-Bis-(O-geranylgeranyl)-sn-glycerol 1-phosphate (R04520, EC 2.5.1.42). Catalysed by geranylgeranylglycerol-phosphate geranylgeranyltransferase: Hbut_0025.
  2,3-Bis-(O-geranylgeranyl)-sn-glycerol 1-phosphate <=> CDP-2,3-bis-(O-geranylgeranyl)-sn-glycerol. CTP + 2,3-Bis-(O-geranylgeranyl)-sn-glycerol 1-phosphate <=> Diphosphate + CDP-2,3-bis-(O-geranylgeranyl)-sn-glycerol (R08966, EC 2.7.7.67). Catalysed by CDP-2,3-bis-(O-geranylgeranyl)-sn-glycerol synthase: Hbut_1639.
  Glycerone phosphate <=> sn-Glycerol 1-phosphate. sn-Glycerol 1-phosphate + NADP+ <=> Glycerone phosphate + NADPH + H+ (R05680, EC 1.1.1.261). Catalysed by glycerol-1-phosphate dehydrogenase [NAD(P)+]: Hbut_1566.
  Pyruvate <=> Phosphoenolpyruvate. ATP + Pyruvate <=> ADP + Phosphoenolpyruvate (R00200, EC 2.7.1.40). Catalysed by pyruvate kinase: Hbut_0985.
  Pyruvate <=> Acetyl-CoA. Pyruvate + CoA + NAD+ <=> Acetyl-CoA + CO2 + NADH + H+ (R00209, EC 1.2.1.104). Catalysed by dihydrolipoyl dehydrogenase: Hbut_1061.
  Pyruvate <=> Acetyl-CoA. 2 Reduced ferredoxin + Acetyl-CoA + CO2 + 2 H+ <=> 2 Oxidized ferredoxin + Pyruvate + CoA (R01196, EC 1.2.7.1, 1.2.7.11). Catalysed by pyruvate ferredoxin oxidoreductase alpha subunit: Hbut_0669, Hbut_0730; pyruvate ferredoxin oxidoreductase beta subunit: Hbut_0670, Hbut_0729; pyruvate ferredoxin oxidoreductase delta subunit: Hbut_0668, Hbut_0731; pyruvate ferredoxin oxidoreductase gamma subunit: Hbut_0667, Hbut_0732; 2-oxoglutarate/2-oxoacid ferredoxin oxidoreductase subunit beta: Hbut_0983.
  Oxaloacetate <=> Phosphoenolpyruvate. GTP + Oxaloacetate <=> GDP + Phosphoenolpyruvate + CO2 (R00431, EC 4.1.1.32). Catalysed by phosphoenolpyruvate carboxykinase (GTP): Hbut_1445.
  Oxaloacetate <=> Phosphoenolpyruvate. ITP + Oxaloacetate <=> IDP + Phosphoenolpyruvate + CO2 (R00726, EC 4.1.1.32). Catalysed by phosphoenolpyruvate carboxykinase (GTP): Hbut_1445.
  4-Coumarate <=> 4-Hydroxystyrene. 4-Coumarate <=> 4-Hydroxystyrene + CO2 (R02952, EC 4.1.1.102). Catalysed by flavin prenyltransferase: Hbut_0043.
  L-Tyrosine <=> 3-(4-Hydroxyphenyl)pyruvate. L-Tyrosine + 2-Oxoglutarate <=> 3-(4-Hydroxyphenyl)pyruvate + L-Glutamate (R00734, EC 2.6.1.1, 2.6.1.9). Catalysed by aspartate aminotransferase: Hbut_1044; histidinol-phosphate aminotransferase: Hbut_0488.
  L-Tyrosine <=> Tyramine. L-Tyrosine <=> Tyramine + CO2 (R00736, EC 4.1.1.25). Catalysed by tyrosine decarboxylase / aspartate 1-decarboxylase: Hbut_0224.
  2-Oxoglutarate <=> Succinyl-CoA. 2 Reduced ferredoxin + Succinyl-CoA + CO2 + 2 H+ <=> 2 Oxidized ferredoxin + 2-Oxoglutarate + CoA (R01197, EC 1.2.7.11, 1.2.7.3). Catalysed by 2-oxoglutarate/2-oxoacid ferredoxin oxidoreductase subunit beta: Hbut_0983.
  2-Oxoglutarate <=> Succinyl-CoA. 2-Oxoglutarate + CoA + NAD+ <=> Succinyl-CoA + CO2 + NADH + H+ (R08549, EC 1.2.1.105). Catalysed by dihydrolipoyl dehydrogenase: Hbut_1061.
  L-Glutamate <=> 2-Oxoglutarate. 2 L-Glutamate + NADP+ <=> L-Glutamine + 2-Oxoglutarate + NADPH + H+ (R00114, EC 1.4.1.13). Catalysed by glutamate synthase (NADPH) small chain: Hbut_0495.
  Heme <=> Heme O. Heme + H2O + trans,trans-Farnesyl diphosphate <=> Heme O + Diphosphate (R07411, EC 2.5.1.141). Catalysed by heme o synthase: Hbut_1202.
  3-Phospho-D-glycerate <=> 3-Phospho-D-glyceroyl phosphate. ATP + 3-Phospho-D-glycerate <=> ADP + 3-Phospho-D-glyceroyl phosphate (R01512, EC 2.7.2.3). Catalysed by phosphoglycerate kinase: Hbut_0940.
  L-Serine <=> Pyruvate. L-Serine <=> Pyruvate + Ammonia (R00220, EC 4.3.1.19). Catalysed by threonine dehydratase: Hbut_0216.
  L-Serine <=> O-Phospho-L-serine. O-Phospho-L-serine + H2O <=> L-Serine + Orthophosphate (R00582, EC 3.1.3.3). Catalysed by phosphoserine phosphatase: Hbut_0391.
  L-Serine <=> L-Cysteine. L-Serine + Hydrogen sulfide <=> L-Cysteine + H2O (R00891, EC 4.2.1.22). Catalysed by cysteine synthase / O-phosphoserine sulfhydrylase / cystathionine beta-synthase: Hbut_1585.
  L-Serine <=> L-Cystathionine. L-Serine + L-Homocysteine <=> L-Cystathionine + H2O (R01290, EC 4.2.1.22). Catalysed by cysteine synthase / O-phosphoserine sulfhydrylase / cystathionine beta-synthase: Hbut_1585.
  L-Homocysteine <=> L-Methionine. 5-Methyltetrahydropteroyltri-L-glutamate + L-Homocysteine <=> Tetrahydropteroyltri-L-glutamate + L-Methionine (R04405, EC 2.1.1.14). Catalysed by 5-methyltetrahydropteroyltriglutamate--homocysteine methyltransferase: Hbut_0723, Hbut_0726.
  D-Glycerate <=> 2-Phospho-D-glycerate. D-Glycerate + ATP <=> 2-Phospho-D-glycerate + ADP (R08572, EC 2.7.1.165). Catalysed by glycerate 2-kinase: Hbut_0230.
  2-Phospho-D-glycerate <=> Phosphoenolpyruvate. 2-Phospho-D-glycerate <=> Phosphoenolpyruvate + H2O (R00658, EC 4.2.1.11). Catalysed by enolase 1/2/3: Hbut_0911.
  2-Phospho-D-glycerate <=> 3-Phospho-D-glycerate (R01518, EC 5.4.2.12). Catalysed by 2,3-bisphosphoglycerate-independent phosphoglycerate mutase: Hbut_1197.
  Ammonia <=> Carbamoyl phosphate. ATP + Ammonia + HCO3- <=> ADP + Carbamoyl phosphate + H2O (R00150, EC 2.7.2.2). Catalysed by carbamate kinase: Hbut_0269.
  Ammonia <=> L-Glutamine. L-Glutamine + H2O <=> L-Glutamate + Ammonia (R00256, EC 6.3.5.5). Catalysed by carbamoyl-phosphate synthase large subunit: Hbut_0302; carbamoyl-phosphate synthase small subunit: Hbut_0303.
  L-Proline <=> (S)-1-Pyrroline-5-carboxylate. L-Proline + NAD+ <=> (S)-1-Pyrroline-5-carboxylate + NADH + H+ (R01248, EC 1.5.1.2). Catalysed by pyrroline-5-carboxylate reductase: Hbut_0328.
  L-Proline <=> (S)-1-Pyrroline-5-carboxylate. L-Proline + NADP+ <=> (S)-1-Pyrroline-5-carboxylate + NADPH + H+ (R01251, EC 1.5.1.2). Catalysed by pyrroline-5-carboxylate reductase: Hbut_0328.
  ADP <=> ATP. ATP + H2O <=> ADP + Orthophosphate (R00086, EC 3.6.1.15). Catalysed by nucleoside-triphosphatase: Hbut_0898.
  ADP <=> ATP. ATP + NDP <=> ADP + Nucleoside triphosphate (R00331, EC 2.7.4.6). Catalysed by nucleoside-diphosphate kinase: Hbut_0549.
  S-Adenosylmethioninamine + Putrescine <=> Spermidine. S-Adenosylmethioninamine + Putrescine <=> 5'-Methylthioadenosine + Spermidine (R01920, EC 2.5.1.16). Catalysed by spermidine synthase: Hbut_0057, Hbut_0383.
  2-Polyprenyl-6-methoxy-1,4-benzoquinone <=> 2-Polyprenyl-3-methyl-6-methoxy-1,4-benzoquinone. 2-Polyprenyl-6-methoxy-1,4-benzoquinone + S-Adenosyl-L-methionine <=> 2-Polyprenyl-3-methyl-6-methoxy-1,4-benzoquinone + S-Adenosyl-L-homocysteine (R08774). Catalysed by demethylmenaquinone methyltransferase / 2-methoxy-6-polyprenyl-1,4-benzoquinol methylase: Hbut_0042.
  D-Fructose 1,6-bisphosphate <=> Glycerone phosphate + D-Glyceraldehyde 3-phosphate (R01068, EC 4.1.2.13). Catalysed by fructose 1,6-bisphosphate aldolase/phosphatase: Hbut_0487.
  D-Glyceraldehyde 3-phosphate <=> Glycerone phosphate (R01015, EC 5.3.1.1). Catalysed by triosephosphate isomerase (TIM): Hbut_0946.
  D-Glyceraldehyde 3-phosphate <=> 3-Phospho-D-glyceroyl phosphate. D-Glyceraldehyde 3-phosphate + Orthophosphate + NAD+ <=> 3-Phospho-D-glyceroyl phosphate + NADH + H+ (R01061, EC 1.2.1.59). Catalysed by glyceraldehyde-3-phosphate dehydrogenase (NAD(P)+) (phosphorylating): Hbut_0939.
  D-Glyceraldehyde 3-phosphate <=> 3-Phospho-D-glyceroyl phosphate. D-Glyceraldehyde 3-phosphate + Orthophosphate + NADP+ <=> 3-Phospho-D-glyceroyl phosphate + NADPH + H+ (R01063, EC 1.2.1.59). Catalysed by glyceraldehyde-3-phosphate dehydrogenase (NAD(P)+) (phosphorylating): Hbut_0939.
  D-Ribose 5-phosphate <=> 5-Phospho-alpha-D-ribose 1-diphosphate. ATP + D-Ribose 5-phosphate <=> AMP + 5-Phospho-alpha-D-ribose 1-diphosphate (R01049, EC 2.7.6.1). Catalysed by ribose-phosphate pyrophosphokinase: Hbut_0662.
  D-Ribose 5-phosphate <=> D-Ribulose 5-phosphate (R01056, EC 5.3.1.6). Catalysed by ribose 5-phosphate isomerase A: Hbut_1091.
  D-Fructose 6-phosphate <=> D-Fructose 1,6-bisphosphate. D-Fructose 1,6-bisphosphate + H2O <=> D-Fructose 6-phosphate + Orthophosphate (R00762, EC 3.1.3.11). Catalysed by fructose 1,6-bisphosphate aldolase/phosphatase: Hbut_0487.
  L-2-Aminoadipate <=> 2-Oxoadipate. L-2-Aminoadipate + 2-Oxoglutarate <=> 2-Oxoadipate + L-Glutamate (R01939, EC 2.6.1.39). Catalysed by 2-aminoadipate transaminase: Hbut_0415.
  2-Oxoadipate <=> Glutaryl-CoA. 2-Oxoadipate + CoA + NAD+ <=> Glutaryl-CoA + CO2 + NADH + H+ (R01933, EC 1.2.1.-). Catalysed by dihydrolipoyl dehydrogenase: Hbut_1061.
  S-Adenosyl-L-methionine <=> S-Adenosylmethioninamine. S-Adenosyl-L-methionine + H+ <=> S-Adenosylmethioninamine + CO2 (R00178, EC 4.1.1.50). Catalysed by S-adenosylmethionine decarboxylase: Hbut_1074, Hbut_1182.
  Agmatine <=> Putrescine. Agmatine + H2O <=> Putrescine + Urea (R01157, EC 3.5.3.11). Catalysed by agmatinase: Hbut_0051.
  (S)-Malate <=> Fumarate. (S)-Malate <=> Fumarate + H2O (R01082, EC 4.2.1.2). Catalysed by fumarate hydratase subunit alpha: Hbut_0159; fumarate hydratase subunit beta: Hbut_0158.
  D-Glucose 1-phosphate <=> alpha-D-Glucose 6-phosphate (R00959, EC 5.4.2.2). Catalysed by phosphomannomutase / phosphoglucomutase: Hbut_1078.
  alpha-D-Glucose 6-phosphate <=> beta-D-Glucose 6-phosphate (R02739, EC 5.3.1.9). Catalysed by glucose/mannose-6-phosphate isomerase: Hbut_1447.
  alpha-D-Glucose 6-phosphate <=> beta-D-Fructose 6-phosphate (R02740, EC 5.3.1.9). Catalysed by glucose/mannose-6-phosphate isomerase: Hbut_1447.
  alpha-D-Glucose 6-phosphate <=> D-Fructose 6-phosphate (R13199, EC 5.3.1.9). Catalysed by glucose/mannose-6-phosphate isomerase: Hbut_1447.
  D-Glucose 1-phosphate <=> D-Glucose 6-phosphate (R08639, EC 5.4.2.2). Catalysed by phosphomannomutase / phosphoglucomutase: Hbut_1078.
  D-Glucose 6-phosphate <=> D-Fructose 6-phosphate (R00771, EC 5.3.1.9). Catalysed by glucose/mannose-6-phosphate isomerase: Hbut_1447.
  D-Glucose 6-phosphate <=> 1D-myo-Inositol 3-phosphate (R07324, EC 5.5.1.4). Catalysed by myo-inositol-1-phosphate synthase: Hbut_0496.
  1D-myo-Inositol 3-phosphate <=> myo-Inositol. 1D-myo-Inositol 3-phosphate + H2O <=> myo-Inositol + Orthophosphate (R01187, EC 3.1.3.25). Catalysed by myo-inositol-1(or 4)-monophosphatase: Hbut_0794.
  O-Succinyl-L-homoserine <=> Succinate + L-Cystathionine. O-Succinyl-L-homoserine + L-Cysteine <=> L-Cystathionine + Succinate (R03260, EC 2.5.1.48). Catalysed by cystathionine gamma-synthase: Hbut_0818.
  Succinate <=> Succinyl-CoA. ATP + Succinate + CoA <=> ADP + Orthophosphate + Succinyl-CoA (R00405, EC 6.2.1.5). Catalysed by succinyl-CoA synthetase alpha subunit: Hbut_0202; succinyl-CoA synthetase beta subunit: Hbut_0203.
  Succinate <=> Fumarate. Quinone + Succinate <=> Hydroquinone + Fumarate (R02164, EC 1.3.5.1). Catalysed by succinate dehydrogenase flavoprotein subunit: Hbut_0154; succinate dehydrogenase iron-sulfur subunit: Hbut_0157; succinate dehydrogenase cytochrome b subunit: Hbut_0155; succinate dehydrogenase membrane anchor subunit: Hbut_0156.
  L-Threonine <=> 2-Oxobutanoate. L-Threonine <=> 2-Oxobutanoate + Ammonia (R00996, EC 4.3.1.19). Catalysed by threonine dehydratase: Hbut_0216.
  AMP <=> ADP. ATP + AMP <=> 2 ADP (R00127, EC 2.7.4.3). Catalysed by adenylate kinase: Hbut_1324; adenylate kinase: Hbut_0480.
  Xanthosine 5'-phosphate <=> Xanthosine. Xanthosine 5'-phosphate + H2O <=> Xanthosine + Orthophosphate (R02719, EC 3.1.3.5). Catalysed by 5'/3'-nucleotidase: Hbut_1076.
  L-Asparagine <=> L-Aspartate. L-Asparagine + H2O <=> L-Aspartate + Ammonia (R00485, EC 3.5.1.1). Catalysed by L-asparaginase / beta-aspartyl-peptidase: Hbut_0399.
  Sulfate <=> Adenylyl sulfate. ATP + Sulfate <=> Diphosphate + Adenylyl sulfate (R00529, EC 2.7.7.4). Catalysed by sulfate adenylyltransferase: Hbut_1499.
  2-Octaprenyl-6-methoxy-1,4-benzoquinone <=> 2-Octaprenyl-3-methyl-6-methoxy-1,4-benzoquinone. 2-Octaprenyl-6-methoxy-1,4-benzoquinone + S-Adenosyl-L-methionine <=> 2-Octaprenyl-3-methyl-6-methoxy-1,4-benzoquinone + S-Adenosyl-L-homocysteine (R04990). Catalysed by demethylmenaquinone methyltransferase / 2-methoxy-6-polyprenyl-1,4-benzoquinol methylase: Hbut_0042.
  Enzyme N6-(dihydrolipoyl)lysine + NAD+ <=> Enzyme N6-(lipoyl)lysine + NADH + H+ (R07618, EC 1.8.1.4). Catalysed by dihydrolipoyl dehydrogenase: Hbut_1061.

Modules complete in this genome:
  C10-C20 isoprenoid biosynthesis, bacteria (M00364)
  C10-C20 isoprenoid biosynthesis, archaea (M00365)
  C5 isoprenoid biosynthesis, mevalonate pathway, archaea (M00849)

Related pathways:
  Glycolysis / Gluconeogenesis; Citrate cycle (TCA cycle); Pentose phosphate pathway; Ubiquinone and other terpenoid-quinone biosynthesis; Arginine biosynthesis; Purine metabolism; Alanine, aspartate and glutamate metabolism; Glycine, serine and threonine metabolism; Monobactam biosynthesis; Cysteine and methionine metabolism; Valine, leucine and isoleucine degradation; Lysine biosynthesis; Tryptophan metabolism; Phenylalanine, tyrosine and tryptophan biosynthesis; Novobiocin biosynthesis; Cyanoamino acid metabolism; Starch and sucrose metabolism; Streptomycin biosynthesis; Glycerophospholipid metabolism; Glyoxylate and dicarboxylate metabolism; Butanoate metabolism; Riboflavin metabolism; Pantothenate and CoA biosynthesis; Porphyrin metabolism; Terpenoid backbone biosynthesis
